Path2Models BMID000000141120: Polycyclic aromatic hydrocarbon degradation
Organism: Roseobacter litoralis (strain ATCC 49566 / DSM 6996 / JCM 21268 / NBRC 15278 / OCh 149)
1 reaction and 4 genes.
The model assigns no subsystems; reactions are grouped by the KEGG pathway of their KEGG reaction, so a group may be only a fragment of its pathway. Arrows are two-way because the pipeline did not curate directions.

1. Protocatechuate:oxygen 3,4-oxidoreductase (decyclizing) (MNXR4119_i), EC 1.13.11.3
   2 H(+) + 3-carboxy-cis,cis-muconate(3-) <-> 3,4-dihydroxybenzoate + dioxygen  (intracellular)
   Genes: RLO149_c006690 or RLO149_c006700 or MetaCyc_GJEH_669_MONOMER or MetaCyc_GJEH_670_MONOMER
   KEGG R01631